One subsystem of AGORA2 Bifidobacterium animalis lactis Bl 04 ATCC SD5219, a genome-scale metabolic model of Bifidobacterium animalis lactis Bl 04 ATCC SD5219, version 2.01: 11 reactions and 7 genes.

1. 1-deoxy-D-xylulose 5-phosphate synthase, EC 4.1.3.37
   Glyceraldehyde 3-phosphate + H+ + Pyruvate → CO2 + 1-deoxy-D-xylulose 5-phosphate  (cytosol)
   Genes: 580050.3.597.peg

2. 1-deoxy-D-xylulose reductoisomerase, reversible, EC 1.1.1.267
   1-deoxy-D-xylulose 5-phosphate + H+ + NADPH ⇌ 2-C-methyl-D-erythritol 4-phosphate + NADP+  (cytosol)
   Genes: 580050.13.peg.1260

3. 2-C-methyl-D-erythritol 4-phosphate cytidylyltransferase, EC 2.7.7.60
   2-C-methyl-D-erythritol 4-phosphate + CTP + H+ → 4-(cytidine 5-diphospho)-2-C-methyl-D-erythritol + Diphosphate  (cytosol)
   Genes: 580050.13.peg.345

4. 4-(cytidine 5-diphospho)-2-C-methyl-D-erythritol kinase, EC 2.7.1.148
   4-(cytidine 5-diphospho)-2-C-methyl-D-erythritol + ATP → 2-phospho-4-(cytidine 5-diphospho)-2-C-methyl-D-erythritol + ADP + H+  (cytosol)
   Genes: 580050.13.peg.1613

5. 2-C-methyl-D-erythritol 2,4-cyclodiphosphate synthase, EC 4.6.1.12
   2-phospho-4-(cytidine 5-diphospho)-2-C-methyl-D-erythritol → 2-C-methyl-D-erythritol 2,4-cyclodiphosphate + CMP  (cytosol)
   Genes: 580050.13.peg.999

6. 2C-methyl-D-erythritol 2,4 cyclodiphosphate dehydratase, EC 1.17.7.1
   2-C-methyl-D-erythritol 2,4-cyclodiphosphate + NADH → 1-hydroxy-2-methyl-2-(E)-butenyl 4-diphosphate + H2O + NAD+  (cytosol)
   Genes: 580050.13.peg.1259

7. 1-hydroxy-2-methyl-2-(E)-butenyl 4-diphosphate reductase (dmpp), EC 1.17.1.2
   1-hydroxy-2-methyl-2-(E)-butenyl 4-diphosphate + H+ + NADH → Dimethylallyl diphosphate + H2O + NAD+  (cytosol)
   Genes: 580050.13.peg.1170

8. 4-hydroxy-3-methylbut-2-enyl diphosphate reductase (NADP), reversible, EC 1.17.1.2
   1-hydroxy-2-methyl-2-(E)-butenyl 4-diphosphate + H+ + NADPH ⇌ Dimethylallyl diphosphate + H2O + NADP+  (cytosol)
   Genes: 580050.13.peg.1170

9. 1-hydroxy-2-methyl-2-(E)-butenyl 4-diphosphate reductase (ipdp), EC 1.17.1.2
   1-hydroxy-2-methyl-2-(E)-butenyl 4-diphosphate + H+ + NADH → H2O + Isopentenyl diphosphate + NAD+  (cytosol)
   Genes: 580050.13.peg.1170

10. all-trans-Heptaprenyltransferase, EC 2.5.1.90
   all-trans-Heptaprenyl diphosphate + Isopentenyl diphosphate → all-trans-Octaprenyl diphosphate + Diphosphate  (cytosol)

11. isopentenyl-diphosphateNAD(P)+ oxidoreductase, EC 1.17.1.2
   1-hydroxy-2-methyl-2-(E)-butenyl 4-diphosphate + H+ + NADPH → H2O + Isopentenyl diphosphate + NADP+  (cytosol)
   Genes: 580050.13.peg.1170

Subsystem: Terpenoid backbone biosynthesis